One subsystem of D2R18 (sirno/niche_expansion_data), a genome-scale metabolic model of an organism or community that the file does not name: 4 reactions and 11 genes.
The model file names no subsystems; reactions are grouped by the subsystem or pathway that their identifiers have in BiGG, VMH, KEGG or MetaCyc, so a group may be only a fragment of its pathway.

1. Glutamine synthetase, EC 6.3.1.2
   ATP + L-Glutamate + Ammonium => ADP + L-Glutamine + H+ + Phosphate  (cytosol)
   Genes: SEED_fig_6666666_289147_peg_2058 or SEED_fig_6666666_289147_peg_2518 or SEED_fig_6666666_289147_peg_2530 or SEED_fig_6666666_289147_peg_2780 or (SEED_fig_6666666_289147_peg_186 and SEED_fig_6666666_289147_peg_2058)

2. Glutamate synthase  NADH2, EC 1.4.1.14
   2-Oxoglutarate + L-Glutamine + H+ + Nicotinamide adenine dinucleotide - reduced => 2 L-Glutamate + Nicotinamide adenine dinucleotide  (cytosol)
   Genes: SEED_fig_6666666_289147_peg_1049 or SEED_fig_6666666_289147_peg_3117

3. Glutamate Decarboxylase, EC 4.1.1.15
   L-Glutamate + H+ => 4-Aminobutanoate + CO2  (cytosol)
   Genes: SEED_fig_6666666_289147_peg_1515

4. Glutamate synthase (NADPH), EC 1.4.1.13
   2-Oxoglutarate + L-Glutamine + H+ + Nicotinamide adenine dinucleotide phosphate - reduced => 2 L-Glutamate + Nicotinamide adenine dinucleotide phosphate  (cytosol)
   Genes: SEED_fig_6666666_289147_peg_1049 or SEED_fig_6666666_289147_peg_1052 or SEED_fig_6666666_289147_peg_2057 or (SEED_fig_6666666_289147_peg_1032 and SEED_fig_6666666_289147_peg_2057) or (SEED_fig_6666666_289147_peg_1049 and SEED_fig_6666666_289147_peg_1052)

Subsystem: Glutamate metabolism